One subsystem of 1261062.4 (emmamglass/bacterialvaginosis_interactions), a genome-scale metabolic model of Gardnerella pickettii JCP8017A: 12 reactions and 10 genes.
The model file names no subsystems; reactions are grouped by the subsystem or pathway that their identifiers have in BiGG, VMH, KEGG or MetaCyc, so a group may be only a fragment of its pathway.
The model names genes by KEGG entries, such as acel:acsn021_26320. These are probably homologs, not this organism's own genes.

1. chitobiose N-acetylglucosaminohydrolase, EC 3.2.1.52
   Chitobiose + H2O <-> 2 N-Acetyl-beta-D-glucosamine  (cytosol)
   Genes: acel:acsn021_26320 or gdj:Gdia_1396

2. UDP-N-acetylmuramate:NADP+ oxidoreductase, EC 1.1.1.158, 1.3.1.98
   NADP + UDP-MurNAc <-> NADPH + H+ + UDP-N-acetylglucosamine enolpyruvate  (cytosol)
   Genes: gvh:HMPREF9231_0227

3. UDP-N-acetylmuramate:NADP+ oxidoreductase, EC 1.1.1.158, 1.3.1.98
   UDP-MurNAc + NAD <-> NADH + H+ + UDP-N-acetylglucosamine enolpyruvate  (cytosol)
   Genes: gvh:HMPREF9231_0227

4. N-Acetyl-D-glucosamine 6-phosphate 2-epimerase, EC 5.1.3.9
   N-Acetyl-D-glucosamine 6-phosphate <-> N-Acetylmannosamine 6-phosphate  (cytosol)
   Genes: gvg:HMPREF0421_20175

5. Udp-4-Deoxy-4-Formamido-L-Arabinose:Undecaprenyl-Phosphate 4-Deoxy-4-Formamido-L-Arabinosyltransferase, EC 2.4.2.-, 2.7.8.30
   UDP-L-Ara4FN + H+ + Undecaprenylphosphate <-> Undecaprenyl phosphate alpha-L-Ara4FN + UDP  (cytosol)
   Genes: pmai:CF386_11325

6. N-Acetyl-D-glucosamine-6-phosphate amidohydrolase, EC 3.5.1.25
   H2O + N-Acetyl-D-glucosamine 6-phosphate <-> Acetate + D-Glucosamine phosphate  (cytosol)
   Genes: gvh:HMPREF9231_0061

7. D-Glucosamine-6-Phosphate Aminohydrolase (Ketol Isomerizing), EC 3.5.99.6
   D-Glucosamine phosphate + H2O <-> NH3 + 6-O-phosphonato-beta-D-fructofuranose  (cytosol)
   Genes: gvh:HMPREF9231_0060

8. Phosphoglucosamine Mutase, EC 5.4.2.10
   D-Glucosamine phosphate <-> D-Glucosamine1-phosphate  (cytosol)
   Genes: gvg:HMPREF0421_20430

9. Glucosamine-1-Phosphate N-Acetyltransferase, EC 2.3.1.157
   Acetyl-CoA + D-Glucosamine1-phosphate -> CoA + H+ + N-Acetyl-D-glucosamine1-phosphate  (cytosol)
   Genes: gvh:HMPREF9231_0599

10. Udp-N-Acetylglucosamine Diphosphorylase, EC 2.7.7.23
   N-Acetyl-D-glucosamine1-phosphate + UTP <-> PPi + UDP-N-acetylglucosamine  (cytosol)
   Genes: gvh:HMPREF9231_0599

11. Phosphoenolpyruvate:Udp-N-Acetyl-D-Glucosamine 1-Carboxyvinyl-Transferase, EC 2.5.1.7
   UDP-N-acetylglucosamine + Phosphoenolpyruvate -> UDP-N-acetylglucosamine enolpyruvate + Phosphate  (cytosol)
   Genes: gvh:HMPREF9231_1225

12. UDP-N-acetyl-D-glucosamine 2-epimerase, EC 5.1.3.14
   UDP-N-acetylglucosamine <-> UDP-N-acetyl-D-mannosamine  (cytosol)

Subsystem: Amino sugar and nucleotide sugar metabolism